Glycerolipid metabolism in an organism or community that the file does not name
Subsystem of TparvaMuguga (maureencarey/paradigm), a genome-scale metabolic model of an organism or community that the file does not name. It holds 5 reactions and 4 genes.
The model file names no subsystems; reactions are grouped by the subsystem or pathway that their identifiers have in BiGG, VMH, KEGG or MetaCyc, so a group may be only a fragment of its pathway.

reaction | equation | compartment | EC | gene rule | PMID
ALCD19y: Alcohol dehydrogenase  glycerol  NADP | D-Glyceraldehyde + H+ + NADPH → Glycerol + NADP+ | cytosol | 1.1.1.2, 1.1.1.72, 1.1.1.21, 1.1.1.372 | TP03_0318-t26_1-p1 | -
FACOAL18111Z: Long-chain acyl-CoA synthetase (18:1(11Z)) | ATP + CoA + Octadecenoate (n-C18:1) → AMP + (11Z)-octadecenoyl-coa + Diphosphate | cytosol | - | TP01_0119-t26_1-p1 or TP01_0520-t26_1-p1 | -
FACOAL181_1: Long-chain acyl-CoA synthetase (18:1(9Z)) | ATP + CoA + Octadecenoate (18:1(9Z)) → AMP + (9Z)-octadecenoyl-coa + Diphosphate | cytosol | - | TP01_0119-t26_1-p1 or TP01_0520-t26_1-p1 | -
TRIGS_SC: Triglycerol synthesis | 0.01 1 2 Diacylglycerol yeast specific + 0.02 Decanoyl-CoA (n-C10:0CoA) + 0.06 Dodecanoyl-CoA (n-C12:0CoA) + 0.17 Hexadecenoyl-CoA (n-C16:1CoA) + 0.09 Octadecynoyl CoA n C182CoA + 0.24 Octadecenoyl-CoA (n-C18:1CoA) + 0.27 Palmitoyl-CoA (n-C16:0CoA) + 0.05 Stearoyl-CoA (n-C18:0CoA) + 0.1 Tetradecanoyl-CoA (n-C14:0CoA) → CoA + 0.01 Triglyceride yeast specific | cytosol | - | TP01_0247-t26_1-p1 | -
FACOAL180_1: Long-chain acyl-CoA synthetase (18:0) | ATP + CoA + Octadecanoate (n-C18:0) → AMP + Octadecanoyl-coa + Diphosphate | cytosol | - | TP01_0119-t26_1-p1 or TP01_0520-t26_1-p1 | -